One subsystem of AGORA2 Helicobacter pylori Hp P 11b, a genome-scale metabolic model of Helicobacter pylori Hp P 11b, version 2.01: 211 reactions.
Reactions are grouped by the subsystem they have in other AGORA2 strains.

- 7-Aminoclonazepam [extracellular] <-> 7-Aminoclonazepam [periplasm]. 7-Aminoclonazepam diffusion extracellular to periplasm, no gene assigned.
- 7-Aminoclonazepam [periplasm] <-> 7-Aminoclonazepam [cytoplasm]. 7-Aminoclonazepam transport, reversible, hypothetical reaction, periplasmatic, no gene assigned.
- Acetoacetate [extracellular] <-> Acetoacetate [periplasm]. acetoacetate diffusion extracellular to periplasm, no gene assigned.
- Acetoacetate [periplasm] + H+ [periplasm] <-> Acetoacetate [cytoplasm] + H+ [cytoplasm]. Acetoacetate Transport via Proton Symport, periplasmatic, no gene assigned.
- Acetate [extracellular] <-> Acetate [periplasm]. acetate diffusion extracellular to periplasm, no gene assigned.
- Acetate [periplasm] <-> Acetate [cytoplasm]. acetate transporter, periplasmatic, no gene assigned.
- Adenine [extracellular] <-> Adenine [periplasm]. Adenine diffusion extracellular to periplasm, no gene assigned.
- Adenosylcobalamin [extracellular] <-> Adenosylcobalamin [periplasm]. Adenosylcobalamin diffusion extracellular to periplasm, no gene assigned.
- Adenosylcobalamin [periplasm] + ATP [cytoplasm] + H2O [cytoplasm] -> Adenosylcobalamin [cytoplasm] + ADP [cytoplasm] + H+ [cytoplasm] + phosphate [cytoplasm]. Adenosylcobalamin transport via ABC system, periplasmatic, no gene assigned.
- 2-Oxoglutarate [extracellular] <-> 2-Oxoglutarate [periplasm]. 2-Oxoglutarate diffusion extracellular to periplasm, no gene assigned.
- 2-Oxoglutarate [periplasm] + H+ [periplasm] <-> 2-Oxoglutarate [cytoplasm] + H+ [cytoplasm]. 2-oxoglutarate reversible transport via symport, periplasmatic, no gene assigned.
- L-alanyl-L-aspartate [extracellular] <-> L-alanyl-L-aspartate [periplasm]. L-alanyl-L-aspartate diffusion extracellular to periplasm, no gene assigned.
- L-alanyl-L-aspartate [periplasm] + ATP [cytoplasm] + H2O [cytoplasm] -> ADP [cytoplasm] + L-alanyl-L-aspartate [cytoplasm] + H+ [cytoplasm] + phosphate [cytoplasm]. L-alanyl-L-aspartate transport via ABC system, periplasmatic, no gene assigned.
- L-alanyl-L-glutamine [extracellular] <-> L-alanyl-L-glutamine [periplasm]. L-alanyl-L-glutamine diffusion extracellular to periplasm, no gene assigned.
- L-alanyl-L-glutamine [periplasm] + ATP [cytoplasm] + H2O [cytoplasm] -> ADP [cytoplasm] + L-alanyl-L-glutamine [cytoplasm] + H+ [cytoplasm] + phosphate [cytoplasm]. L-alanyl-L-glutamine transport via ABC system, periplasmatic, no gene assigned.
- L-alanyl-L-glutamate [extracellular] <-> L-alanyl-L-glutamate [periplasm]. L-alanyl-L-glutamate diffusion extracellular to periplasm, no gene assigned.
- L-alanyl-L-glutamate [periplasm] + ATP [cytoplasm] + H2O [cytoplasm] -> ADP [cytoplasm] + L-alanyl-L-glutamate [cytoplasm] + H+ [cytoplasm] + phosphate [cytoplasm]. L-alanyl-L-glutamate transport via ABC system, periplasmatic, no gene assigned.
- L-alanylglycine [extracellular] <-> L-alanylglycine [periplasm]. L-alanylglycine diffusion extracellular to periplasm, no gene assigned.
- L-alanylglycine [periplasm] + ATP [cytoplasm] + H2O [cytoplasm] -> ADP [cytoplasm] + L-alanylglycine [cytoplasm] + H+ [cytoplasm] + phosphate [cytoplasm]. L-alanylglycine transport via ABC system, periplasmatic, no gene assigned.
- L-alanyl-L-histidine [extracellular] <-> L-alanyl-L-histidine [periplasm]. L-alanyl-L-histidine diffusion extracellular to periplasm, no gene assigned.
- L-alanyl-L-histidine [periplasm] + ATP [cytoplasm] + H2O [cytoplasm] -> ADP [cytoplasm] + L-alanyl-L-histidine [cytoplasm] + H+ [cytoplasm] + phosphate [cytoplasm]. L-alanyl-L-histidine transport via ABC system, periplasmatic, no gene assigned.
- L-alanyl-L-leucine [extracellular] <-> L-alanyl-L-leucine [periplasm]. L-alanyl-L-leucine diffusion extracellular to periplasm, no gene assigned.
- L-alanyl-L-leucine [periplasm] + ATP [cytoplasm] + H2O [cytoplasm] -> ADP [cytoplasm] + L-alanyl-L-leucine [cytoplasm] + H+ [cytoplasm] + phosphate [cytoplasm]. L-alanyl-L-leucine transport via ABC system, periplasmatic, no gene assigned.
- L-alanyl-L-threonine [extracellular] <-> L-alanyl-L-threonine [periplasm]. L-alanyl-L-threonine diffusion extracellular to periplasm, no gene assigned.
- L-alanyl-L-threonine [periplasm] + ATP [cytoplasm] + H2O [cytoplasm] -> ADP [cytoplasm] + L-alanyl-L-threonine [cytoplasm] + H+ [cytoplasm] + phosphate [cytoplasm]. L-alanyl-L-threonine transport via ABC system, periplasmatic, no gene assigned.
- L-alanine [extracellular] <-> L-alanine [periplasm]. L-alanine diffusion extracellular to periplasm, no gene assigned.
- L-alanine [periplasm] + H+ [periplasm] <-> L-alanine [cytoplasm] + H+ [cytoplasm]. L-Alanine Reversible Transport via Proton Symport, periplasmatic, no gene assigned.
- 7-Amino Nitrozepam [extracellular] <-> 7-Amino Nitrozepam [periplasm]. 7-Amino Nitrozepam diffusion extracellular to periplasm, no gene assigned.
- 7-Amino Nitrozepam [periplasm] <-> 7-Amino Nitrozepam [cytoplasm]. 7-Amino Nitrozepam transport, reversible, hypothetical reaction, periplasmatic, no gene assigned.
- D-Arabinose [extracellular] <-> D-Arabinose [periplasm]. D-Arabinose diffusion extracellular to periplasm, no gene assigned.
- D-Arabinose [periplasm] + H+ [periplasm] <-> D-Arabinose [cytoplasm] + H+ [cytoplasm]. D-Arabinose transport via proton symport, periplasmatic, no gene assigned.
- L-arginine [extracellular] <-> L-arginine [periplasm]. L-arginine diffusion extracellular to periplasm, no gene assigned.
- L-arginine [periplasm] + H+ [periplasm] -> L-arginine [cytoplasm] + H+ [cytoplasm]. L arginine transport in via proton symport, periplasmatic, no gene assigned.
- L-asparagine [extracellular] <-> L-asparagine [periplasm]. L-asparagine diffusion extracellular to periplasm, no gene assigned.
- L-asparagine [periplasm] + H+ [periplasm] <-> L-asparagine [cytoplasm] + H+ [cytoplasm]. L-asparagine reversible transport via proton symport, periplasmatic, no gene assigned.
- L-aspartate [extracellular] <-> L-aspartate [periplasm]. L-aspartate diffusion extracellular to periplasm, no gene assigned.
- L-aspartate [periplasm] + H+ [periplasm] <-> L-aspartate [cytoplasm] + H+ [cytoplasm]. L-aspartate reversible transport via proton symport, periplasmatic, no gene assigned.
- Biotin [extracellular] <-> Biotin [periplasm]. Biotin diffusion extracellular to periplasm, no gene assigned.
- Butyrate [extracellular] <-> Butyrate [periplasm]. butyrate diffusion extracellular to periplasm, no gene assigned.
- Butyrate [periplasm] + H+ [periplasm] <-> Butyrate [cytoplasm] + H+ [cytoplasm]. Butyrate Transport via Proton Symport, Reversible, periplasmatic, no gene assigned.
- Benzamide [periplasm] + H+ [periplasm] <-> Benzamide [cytoplasm] + H+ [cytoplasm]. Benzamide transport via proton symport, periplasm, no gene assigned.
- benzoate [cytoplasm] -> benzoate [periplasm]. beta-glucuronidase reaction product export Benzoate, periplasmatic, no gene assigned.
- benzoate [extracellular] <-> benzoate [periplasm]. benzoate diffusion extracellular to periplasm, no gene assigned.
- chenodeoxycholate [extracellular] <-> chenodeoxycholate [periplasm]. chenodeoxycholate diffusion extracellular to periplasm, no gene assigned.
- calcium(2+) [extracellular] <-> calcium(2+) [periplasm]. calcium(2+) diffusion extracellular to periplasm (EC 3.6.3.8), no gene assigned.
- calcium(2+) [periplasm] + H+ [cytoplasm] -> calcium(2+) [cytoplasm] + H+ [periplasm]. Calcium transport via proton antiport, irreversible, periplasmatic, no gene assigned.
- L-cysteinylglycine [extracellular] <-> L-cysteinylglycine [periplasm]. L-cysteinylglycine diffusion extracellular to periplasm, no gene assigned.
- ATP [cytoplasm] + L-cysteinylglycine [periplasm] + H2O [cytoplasm] -> ADP [cytoplasm] + L-cysteinylglycine [cytoplasm] + H+ [cytoplasm] + phosphate [cytoplasm]. L-cysteinylglycine transport via ABC system, periplasmatic, no gene assigned.
- Chloramphenicol [extracellular] <-> Chloramphenicol [periplasm]. Chloramphenicol diffusion extracellular to periplasm, no gene assigned.
- Chloramphenicol [periplasm] <-> Chloramphenicol [cytoplasm]. Chloramphenicol transport, reversible, hypothetical reaction, periplasmatic, no gene assigned.
- Cholate [extracellular] <-> Cholate [periplasm]. Cholate diffusion extracellular to periplasm, no gene assigned.
- Chloride [extracellular] <-> Chloride [periplasm]. Chloride diffusion extracellular to periplasm, no gene assigned.
- Chloride [periplasm] <-> Chloride [cytoplasm]. Major Facilitator(MFS) TCDB:2.A.1.14.6, periplasmatic, no gene assigned.
- CO2 [extracellular] <-> CO2 [periplasm]. carbon dioxide diffusion extracellular to periplasm, no gene assigned.
- CO2 [periplasm] <-> CO2 [cytoplasm]. CO2 Transporter via Diffusion, periplasmatic, no gene assigned.
- Co2+ [extracellular] <-> Co2+ [periplasm]. Co2+ diffusion extracellular to periplasm, no gene assigned.
- Co2+ [cytoplasm] <-> Co2+ [periplasm]. cobalt transport in/out via permease (no H+), periplasmatic, no gene assigned.
- Cu2+ [extracellular] <-> Cu2+ [periplasm]. Cu2+ diffusion extracellular to periplasm, no gene assigned.
- ATP [cytoplasm] + Cu2+ [periplasm] + H2O [cytoplasm] -> ADP [cytoplasm] + Cu2+ [cytoplasm] + H+ [cytoplasm] + phosphate [cytoplasm]. Copper transport via ABC system, periplasmatic, no gene assigned.
- L-cysteine [extracellular] <-> L-cysteine [periplasm]. L-cysteine diffusion extracellular to periplasm, no gene assigned.
- L-cysteine [periplasm] + H+ [periplasm] <-> L-cysteine [cytoplasm] + H+ [cytoplasm]. L-cysteine reversible transport via proton symport, periplasmatic, no gene assigned.
- Clonazepam [extracellular] <-> Clonazepam [periplasm]. Clonazepam diffusion extracellular to periplasm, no gene assigned.
- Clonazepam [periplasm] <-> Clonazepam [cytoplasm]. Clonazepam transport, reversible, hypothetical reaction, periplasmatic, no gene assigned.
- deoxycholic acid [extracellular] <-> deoxycholic acid [periplasm]. deoxycholic acid diffusion extracellular to periplasm, no gene assigned.
- glycochenodeoxycholate [extracellular] <-> glycochenodeoxycholate [periplasm]. glycochenodeoxycholate diffusion extracellular to periplasm, no gene assigned.
- Fe3+ [extracellular] <-> Fe3+ [periplasm]. Fe3+ diffusion extracellular to periplasm, no gene assigned.
- ATP [cytoplasm] + Fe3+ [periplasm] + H2O [cytoplasm] -> ADP [cytoplasm] + Fe3+ [cytoplasm] + H+ [cytoplasm] + phosphate [cytoplasm]. iron (III) transport via ABC system, periplasmatic (EC 3.6.3.30), no gene assigned.
- Folate [extracellular] <-> Folate [periplasm]. Folate diffusion extracellular to periplasm, no gene assigned.
- Folate [periplasm] + H+ [periplasm] <-> Folate [cytoplasm] + H+ [cytoplasm]. FOLt, periplasmatic, no gene assigned.
- Fumarate [extracellular] <-> Fumarate [periplasm]. Fumarate diffusion extracellular to periplasm, no gene assigned.
- Fumarate [periplasm] + H+ [periplasm] <-> Fumarate [cytoplasm] + H+ [cytoplasm]. fumarate reversible transport via symport, periplasmatic, no gene assigned.
- D-Galactose [extracellular] <-> D-Galactose [periplasm]. D-Galactose diffusion extracellular to periplasm, no gene assigned.
- D-Galactose [periplasm] + 2 H+ [periplasm] <-> D-Galactose [cytoplasm] + 2 H+ [cytoplasm]. D-Galactose Transport via Proton Symport, periplasmatic, no gene assigned.
- glycocholate [extracellular] <-> glycocholate [periplasm]. Glycocholate diffusion extracellular to periplasm, no gene assigned.
- D-gluconate [extracellular] <-> D-gluconate [periplasm]. D-gluconate diffusion extracellular to periplasm, no gene assigned.
- D-gluconate [periplasm] + H+ [periplasm] <-> D-gluconate [cytoplasm] + H+ [cytoplasm]. D-gluconate transport via proton symport, reversible, periplasmatic, no gene assigned.
- D-glucose [extracellular] <-> D-glucose [periplasm]. D-glucose diffusion extracellular to periplasm, no gene assigned.
- D-glucose [periplasm] + H+ [periplasm] -> D-glucose [cytoplasm] + H+ [cytoplasm]. D-glucose transport in via proton symport, periplasmatic, no gene assigned.
- L-glutamine [extracellular] <-> L-glutamine [periplasm]. L-glutamine diffusion extracellular to periplasm, no gene assigned.
- ATP [cytoplasm] + L-glutamine [periplasm] + H2O [cytoplasm] -> ADP [cytoplasm] + L-glutamine [cytoplasm] + H+ [cytoplasm] + phosphate [cytoplasm]. L-glutamine transport via ABC system, periplasmatic (EC 3.6.3.21), no gene assigned.
- L-glutamate [extracellular] <-> L-glutamate [periplasm]. L-glutamate diffusion extracellular to periplasm, no gene assigned.
- L-glutamate [periplasm] + Sodium [periplasm] <-> L-glutamate [cytoplasm] + Sodium [cytoplasm]. Na+/glutamate symport (reversible), periplasmatic, no gene assigned.
- Glycyl-L-asparagine [extracellular] <-> Glycyl-L-asparagine [periplasm]. Glycyl-L-asparagine diffusion extracellular to periplasm, no gene assigned.
- ATP [cytoplasm] + Glycyl-L-asparagine [periplasm] + H2O [cytoplasm] -> ADP [cytoplasm] + Glycyl-L-asparagine [cytoplasm] + H+ [cytoplasm] + phosphate [cytoplasm]. Glycyl-L-asparagine transport via ABC system, periplasmatic, no gene assigned.
- Glycyl-L-aspartate [extracellular] <-> Glycyl-L-aspartate [periplasm]. Glycyl-L-aspartate diffusion extracellular to periplasm, no gene assigned.
- ATP [cytoplasm] + Glycyl-L-aspartate [periplasm] + H2O [cytoplasm] -> ADP [cytoplasm] + Glycyl-L-aspartate [cytoplasm] + H+ [cytoplasm] + phosphate [cytoplasm]. Glycyl-L-aspartate transport via ABC system, periplasmatic, no gene assigned.
- glycine betaine [extracellular] <-> glycine betaine [periplasm]. glycine betaine diffusion extracellular to periplasm, no gene assigned.
- ATP [cytoplasm] + glycine betaine [periplasm] + H2O [cytoplasm] -> ADP [cytoplasm] + glycine betaine [cytoplasm] + H+ [cytoplasm] + phosphate [cytoplasm]. Glycine betaine transport via ABC system, periplasmatic, no gene assigned.
- Gly-Cys [extracellular] <-> Gly-Cys [periplasm]. Gly-Cys diffusion extracellular to periplasm, no gene assigned.
- ATP [cytoplasm] + Gly-Cys [periplasm] + H2O [cytoplasm] -> ADP [cytoplasm] + Gly-Cys [cytoplasm] + H+ [cytoplasm] + phosphate [cytoplasm]. Gly-Cys ABC transporter, periplasmatic, no gene assigned.
- Glycerol [extracellular] <-> Glycerol [periplasm]. Glycerol diffusion extracellular to periplasm, no gene assigned.
- Glycerol [cytoplasm] <-> Glycerol [periplasm]. Glycerol Transport via Channel, periplasmatic, no gene assigned.
- Glycyl-L-glutamine [extracellular] <-> Glycyl-L-glutamine [periplasm]. Glycyl-L-glutamine diffusion extracellular to periplasm, no gene assigned.
- ATP [cytoplasm] + Glycyl-L-glutamine [periplasm] + H2O [cytoplasm] -> ADP [cytoplasm] + Glycyl-L-glutamine [cytoplasm] + H+ [cytoplasm] + phosphate [cytoplasm]. Glycyl-L-glutamine transport via ABC system, periplasmatic, no gene assigned.
- Glycyl-L-glutamate [extracellular] <-> Glycyl-L-glutamate [periplasm]. Glycyl-L-glutamate diffusion extracellular to periplasm, no gene assigned.
- ATP [cytoplasm] + Glycyl-L-glutamate [periplasm] + H2O [cytoplasm] -> ADP [cytoplasm] + Glycyl-L-glutamate [cytoplasm] + H+ [cytoplasm] + phosphate [cytoplasm]. Glycyl-L-glutamate transport via ABC system, periplasmatic, no gene assigned.
- Glycylleucine [extracellular] <-> Glycylleucine [periplasm]. Glycylleucine diffusion extracellular to periplasm, no gene assigned.
- Glycylleucine [periplasm] + H+ [periplasm] -> Glycylleucine [cytoplasm] + H+ [cytoplasm]. Transport of Glycylleucine by the Apical Pept1 Amino Acid Transporters, periplasmatic, no gene assigned.
- Glycyl-L-methionine [extracellular] <-> Glycyl-L-methionine [periplasm]. Glycyl-L-methionine diffusion extracellular to periplasm, no gene assigned.
- ATP [cytoplasm] + Glycyl-L-methionine [periplasm] + H2O [cytoplasm] -> ADP [cytoplasm] + Glycyl-L-methionine [cytoplasm] + H+ [cytoplasm] + phosphate [cytoplasm]. Glycyl-L-methionine transport via ABC system, periplasmatic, no gene assigned.
- Glycylphenylalanine [extracellular] <-> Glycylphenylalanine [periplasm]. Glycylphenylalanine diffusion extracellular to periplasm, no gene assigned.
- ATP [cytoplasm] + Glycylphenylalanine [periplasm] + H2O [cytoplasm] -> ADP [cytoplasm] + Glycylphenylalanine [cytoplasm] + H+ [cytoplasm] + phosphate [cytoplasm]. Glycyl-L-phenylalanine transport via ABC system, periplasmatic, no gene assigned.
- Glycylproline [extracellular] <-> Glycylproline [periplasm]. Glycylproline diffusion extracellular to periplasm, no gene assigned.
- ATP [cytoplasm] + Glycylproline [periplasm] + H2O [cytoplasm] -> ADP [cytoplasm] + Glycylproline [cytoplasm] + H+ [cytoplasm] + phosphate [cytoplasm]. Glycyl-L-proline transport via ABC system, periplasmatic, no gene assigned.
- Glycyl-L-tyrosine [extracellular] <-> Glycyl-L-tyrosine [periplasm]. Glycyl-L-tyrosine diffusion extracellular to periplasm, no gene assigned.
- ATP [cytoplasm] + Glycyl-L-tyrosine [periplasm] + H2O [cytoplasm] -> ADP [cytoplasm] + Glycyl-L-tyrosine [cytoplasm] + H+ [cytoplasm] + phosphate [cytoplasm]. Glycyl-L-tyrosine transport via ABC system, periplasmatic, no gene assigned.
- Glycine [extracellular] <-> Glycine [periplasm]. Glycine diffusion extracellular to periplasm, no gene assigned.
- H2O [extracellular] <-> H2O [periplasm]. Water diffusion extracellular to periplasm, no gene assigned.
- H2O [periplasm] <-> H2O [cytoplasm]. H2O Transport via Diffusion, periplasmatic, no gene assigned.
- Hydrogen sulfide [extracellular] <-> Hydrogen sulfide [periplasm]. Hydrogen sulfide diffusion extracellular to periplasm, no gene assigned.
- Hydrogen sulfide [periplasm] <-> Hydrogen sulfide [cytoplasm]. h2s transport (diffusion), periplasmatic, no gene assigned.
- L-histidine [extracellular] <-> L-histidine [periplasm]. L-histidine diffusion extracellular to periplasm, no gene assigned.
- H+ [periplasm] + L-histidine [periplasm] <-> H+ [cytoplasm] + L-histidine [cytoplasm]. L-histidine reversible transport via proton symport, periplasmatic, no gene assigned.
- Hypoxanthine [extracellular] <-> Hypoxanthine [periplasm]. Hypoxanthine diffusion extracellular to periplasm, no gene assigned.
- Hypoxanthine [periplasm] <-> Hypoxanthine [cytoplasm]. Hypoxanthine Transport, periplasmatic, no gene assigned.
- H+ [extracellular] <-> H+ [periplasm]. proton diffusion extracellular to periplasm, no gene assigned.
- L-isoleucine [extracellular] <-> L-isoleucine [periplasm]. L-isoleucine diffusion extracellular to periplasm, no gene assigned.
- H+ [periplasm] + L-isoleucine [periplasm] <-> H+ [cytoplasm] + L-isoleucine [cytoplasm]. L-isoleucine reversible transport via proton symport, periplasmatic, no gene assigned.
- potassium [extracellular] <-> potassium [periplasm]. potassium diffusion extracellular to periplasm, no gene assigned.
- potassium [periplasm] <-> potassium [cytoplasm]. potassium transport via uniport reversible (facilitated diffusion), periplasmatic, no gene assigned.
- H+ [periplasm] + potassium [periplasm] + Zinc [cytoplasm] <-> H+ [cytoplasm] + potassium [cytoplasm] + Zinc [periplasm]. ZN2t4, periplasmatic, no gene assigned.
- Zinc [extracellular] <-> Zinc [periplasm]. Zinc diffusion extracellular to periplasm, no gene assigned.
- L-lactate [extracellular] <-> L-lactate [periplasm]. L-lactate diffusion extracellular to periplasm, no gene assigned.
- H+ [periplasm] + L-lactate [periplasm] <-> H+ [cytoplasm] + L-lactate [cytoplasm]. L-Lactate Reversible Transport via Proton Symport, periplasmatic, no gene assigned.
- L-leucine [extracellular] <-> L-leucine [periplasm]. L-leucine diffusion extracellular to periplasm, no gene assigned.
- H+ [periplasm] + L-leucine [periplasm] <-> H+ [cytoplasm] + L-leucine [cytoplasm]. L-leucine reversible transport via proton symport, periplasmatic, no gene assigned.
- L-lysine [extracellular] <-> L-lysine [periplasm]. L-lysine diffusion extracellular to periplasm, no gene assigned.
- H+ [periplasm] + L-lysine [cytoplasm] <-> H+ [cytoplasm] + L-lysine [periplasm]. L-lysine transport out via proton antiport reversible, periplasmatic, no gene assigned.
- Glycodeoxycholic Acid [extracellular] <-> Glycodeoxycholic Acid [periplasm]. Glycodeoxycholic Acid diffusion extracellular to periplasm, no gene assigned.
- L-malate [extracellular] <-> L-malate [periplasm]. (S)-malate(2-) diffusion extracellular to periplasm, no gene assigned.
- L-malate [periplasm] + Sodium [periplasm] <-> L-malate [cytoplasm] + Sodium [cytoplasm]. na1[c]/malate symporter, periplasmatic, no gene assigned.
- H+ [periplasm] + L-malate [periplasm] <-> H+ [cytoplasm] + L-malate [cytoplasm]. L-malate reversible transport via proton symport, periplasmatic, no gene assigned.
- L-methionyl-L-alanine [extracellular] <-> L-methionyl-L-alanine [periplasm]. L-methionyl-L-alanine diffusion extracellular to periplasm, no gene assigned.
- ATP [cytoplasm] + H2O [cytoplasm] + L-methionyl-L-alanine [periplasm] -> ADP [cytoplasm] + H+ [cytoplasm] + L-methionyl-L-alanine [cytoplasm] + phosphate [cytoplasm]. L-methionyl-L-alanine transport via ABC system, periplasmatic, no gene assigned.
- L-methionine-R-sulfoxide [extracellular] <-> L-methionine-R-sulfoxide [periplasm]. L-methionine-R-sulfoxide diffusion extracellular to periplasm, no gene assigned.
- ATP [cytoplasm] + H2O [cytoplasm] + L-methionine-R-sulfoxide [periplasm] -> ADP [cytoplasm] + H+ [cytoplasm] + L-methionine-R-sulfoxide [cytoplasm] + phosphate [cytoplasm]. L-methionine R-oxide transport via ABC system, periplasmatic, no gene assigned.
- L-Methionine Sulfoxide [extracellular] <-> L-Methionine Sulfoxide [periplasm]. L-Methionine Sulfoxide diffusion extracellular to periplasm, no gene assigned.
- ATP [cytoplasm] + H2O [cytoplasm] + L-Methionine Sulfoxide [periplasm] -> ADP [cytoplasm] + H+ [cytoplasm] + L-Methionine Sulfoxide [cytoplasm] + phosphate [cytoplasm]. L-methionine S-oxide transport via ABC system, periplasmatic, no gene assigned.
- D-Methionine [extracellular] <-> D-Methionine [periplasm]. D-Methionine diffusion extracellular to periplasm, no gene assigned.
- ATP [cytoplasm] + H2O [cytoplasm] + D-Methionine [periplasm] -> ADP [cytoplasm] + H+ [cytoplasm] + D-Methionine [cytoplasm] + phosphate [cytoplasm]. D-methionine transport via ABC system, periplasmatic, no gene assigned.
- L-methionine [extracellular] <-> L-methionine [periplasm]. L-methionine diffusion extracellular to periplasm, no gene assigned.
- ATP [cytoplasm] + H2O [cytoplasm] + L-methionine [periplasm] -> ADP [cytoplasm] + H+ [cytoplasm] + L-methionine [cytoplasm] + phosphate [cytoplasm]. L-methionine transport via ABC system, periplasmatic, no gene assigned.
- magnesium [extracellular] <-> magnesium [periplasm]. magnesium diffusion extracellular to periplasm, no gene assigned.
- ATP [cytoplasm] + H2O [cytoplasm] + magnesium [periplasm] -> ADP [cytoplasm] + H+ [cytoplasm] + magnesium [cytoplasm] + phosphate [cytoplasm]. magnesium transport via ABC system, periplasmatic, no gene assigned.
- magnesium [cytoplasm] <-> magnesium [periplasm]. magnesium transport in/out via permease (no H+), periplasmatic, no gene assigned.
- Menaquinone 8 [cytoplasm] <-> Menaquinone 8 [periplasm]. Menaquinone Secretion/ Uptake (Menaquinone 8), periplasmatic, no gene assigned.
- Menaquinone 8 [extracellular] <-> Menaquinone 8 [periplasm]. Menaquinone 8 diffusion extracellular to periplasm, no gene assigned.
- Mn2+ [extracellular] <-> Mn2+ [periplasm]. Mn2+ diffusion extracellular to periplasm, no gene assigned.
- H+ [periplasm] + Mn2+ [periplasm] -> H+ [cytoplasm] + Mn2+ [cytoplasm]. manganese transport in via proton symport, periplasmatic, no gene assigned.
- Sodium [extracellular] <-> Sodium [periplasm]. Sodium diffusion extracellular to periplasm, no gene assigned.
- Nitrite [cytoplasm] -> Nitrite [periplasm]. nark, periplasmatic, no gene assigned.
- Nitrite [extracellular] <-> Nitrite [periplasm]. Nitrite diffusion extracellular to periplasm, no gene assigned.
- H+ [periplasm] + Sodium [cytoplasm] -> H+ [cytoplasm] + Sodium [periplasm]. sodium transport out via proton antiport, periplasmatic, no gene assigned.
- H+ [cytoplasm] + Nicotinamide [cytoplasm] <-> H+ [periplasm] + Nicotinamide [periplasm]. Nicotinamide transport by proton symport reversible, periplasmatic, no gene assigned.
- Nicotinamide [extracellular] <-> Nicotinamide [periplasm]. Nicotinamide diffusion extracellular to periplasm, no gene assigned.
- Nitrosochloramphenicol [extracellular] <-> Nitrosochloramphenicol [periplasm]. Nitrosochloramphenicol diffusion extracellular to periplasm, no gene assigned.
- Nitrosochloramphenicol [periplasm] <-> Nitrosochloramphenicol [cytoplasm]. Nitrosochloramphenicol transport, reversible, hypothetical reaction, periplasmatic, no gene assigned.
- Ammonium [periplasm] <-> Ammonium [cytoplasm]. Transport of Ammonium ion, periplasmatic, no gene assigned.
- Ammonium [extracellular] <-> Ammonium [periplasm]. Ammonium diffusion extracellular to periplasm, no gene assigned.
- nickel [extracellular] <-> nickel [periplasm]. nickel diffusion extracellular to periplasm, no gene assigned.
- ATP [cytoplasm] + H2O [cytoplasm] + nickel [periplasm] -> ADP [cytoplasm] + H+ [cytoplasm] + nickel [cytoplasm] + phosphate [cytoplasm]. nickel transport via ABC system, periplasmatic, no gene assigned.
- Nitrazepam, Benzalin, Neozepam [extracellular] <-> Nitrazepam, Benzalin, Neozepam [periplasm]. Nitrazepam, Benzalin, Neozepam diffusion extracellular to periplasm, no gene assigned.
- Nitrazepam, Benzalin, Neozepam [periplasm] <-> Nitrazepam, Benzalin, Neozepam [cytoplasm]. Nitrazepam transport, reversible, hypothetical reaction, periplasmatic, no gene assigned.
- O2 [periplasm] -> O2 [cytoplasm]. O2 transport in via diffusion, periplasmatic, no gene assigned.
- O2 [extracellular] <-> O2 [periplasm]. O2 diffusion extracellular to periplasm, no gene assigned.
- Protoheme [extracellular] <-> Protoheme [periplasm]. Protoheme diffusion extracellular to periplasm, no gene assigned.
- ATP [cytoplasm] + H2O [cytoplasm] + Protoheme [periplasm] -> ADP [cytoplasm] + H+ [cytoplasm] + Protoheme [cytoplasm] + phosphate [cytoplasm]. Heme transport via ABC system, periplasmatic, no gene assigned.
- L-phenylalanine [extracellular] <-> L-phenylalanine [periplasm]. L-phenylalanine diffusion extracellular to periplasm, no gene assigned.
- H+ [periplasm] + L-phenylalanine [periplasm] <-> H+ [cytoplasm] + L-phenylalanine [cytoplasm]. L-phenylalanine reversible transport via proton symport, periplasmatic, no gene assigned.
- Pimelate [extracellular] <-> Pimelate [periplasm]. Pimelate diffusion extracellular to periplasm, no gene assigned.
- Pimelate [periplasm] <-> Pimelate [cytoplasm]. pimelate transport via diffusion, reversible, periplasmatic, no gene assigned.
- H+ [periplasm] + phosphate [periplasm] <-> H+ [cytoplasm] + phosphate [cytoplasm]. Transport of Orthophosphate, periplasmatic, no gene assigned.
- phosphate [extracellular] <-> phosphate [periplasm]. hydrogenphosphate diffusion extracellular to periplasm, no gene assigned.
- (R)-Pantothenate [extracellular] <-> (R)-Pantothenate [periplasm]. (R)-Pantothenate diffusion extracellular to periplasm, no gene assigned.
- Sodium [periplasm] + (R)-Pantothenate [periplasm] -> Sodium [cytoplasm] + (R)-Pantothenate [cytoplasm]. Pantothenate sodium symporter, periplasmatic, no gene assigned.
- H+ [cytoplasm] + Diphosphate [cytoplasm] -> H+ [periplasm] + Diphosphate [periplasm]. Diphosphate export via proton symport, periplasmatic, no gene assigned.
- Diphosphate [extracellular] <-> Diphosphate [periplasm]. Diphosphate diffusion extracellular to periplasm, no gene assigned.
- L-proline [extracellular] <-> L-proline [periplasm]. L-proline diffusion extracellular to periplasm, no gene assigned.
- L-proline [periplasm] <-> L-proline [cytoplasm]. Transport of Proline via Pat4, periplasmatic, no gene assigned.
- ATP [cytoplasm] + H2O [cytoplasm] + L-proline [periplasm] -> ADP [cytoplasm] + H+ [cytoplasm] + phosphate [cytoplasm] + L-proline [cytoplasm]. L-proline transport via ABC system, periplasmatic, no gene assigned.
- H+ [periplasm] + L-proline [periplasm] -> H+ [cytoplasm] + L-proline [cytoplasm]. L proline transport in via proton symport, periplasmatic, no gene assigned.
- Sodium [periplasm] + L-proline [periplasm] -> Sodium [cytoplasm] + L-proline [cytoplasm]. Na+/Proline-L Symporter, periplasmatic, no gene assigned.
- Putrescine [extracellular] <-> Putrescine [periplasm]. Putrescine diffusion extracellular to periplasm, no gene assigned.
- H+ [periplasm] + Putrescine [periplasm] -> H+ [cytoplasm] + Putrescine [cytoplasm]. putrescine transport in via proton symport, periplasmatic, no gene assigned.
- Pyridoxine [extracellular] <-> Pyridoxine [periplasm]. Pyridoxine diffusion extracellular to periplasm, no gene assigned.
- ATP [cytoplasm] + H2O [cytoplasm] + Pyridoxine [periplasm] -> ADP [cytoplasm] + H+ [cytoplasm] + phosphate [cytoplasm] + Pyridoxine [cytoplasm]. Pyridoxine transport via ECF transporter, periplasmatic, no gene assigned.
- Pyruvate [extracellular] <-> Pyruvate [periplasm]. pyruvate diffusion extracellular to periplasm, no gene assigned.
- H+ [periplasm] + Pyruvate [periplasm] <-> H+ [cytoplasm] + Pyruvate [cytoplasm]. Transport of Pyruvate Reversible via Proton Symport, periplasmatic, no gene assigned.
- Riboflavin [extracellular] <-> Riboflavin [periplasm]. Riboflavin diffusion extracellular to periplasm, no gene assigned.
- H+ [periplasm] + Riboflavin [periplasm] <-> H+ [cytoplasm] + Riboflavin [cytoplasm]. riboflavin transport in via proton symport reversible, periplasmatic, no gene assigned.
- L-serine [extracellular] <-> L-serine [periplasm]. L-serine diffusion extracellular to periplasm, no gene assigned.
- H+ [periplasm] + L-serine [periplasm] -> H+ [cytoplasm] + L-serine [cytoplasm]. Major Facilitator (Mfs) Tcdb:2.A.18.8.1, periplasmatic, no gene assigned.
- L-serine [periplasm] <-> L-serine [cytoplasm]. Major Facilitator (Mfs) Tcdb:2.A.1.44.1, periplasmatic, no gene assigned.
- sulfate [extracellular] <-> sulfate [periplasm]. sulfate diffusion extracellular to periplasm, no gene assigned.
- H+ [periplasm] + sulfate [periplasm] <-> H+ [cytoplasm] + sulfate [cytoplasm]. sulfate transport in via proton symport, periplasmatic, no gene assigned.
- Spermidine [extracellular] <-> Spermidine [periplasm]. Spermidine diffusion extracellular to periplasm, no gene assigned.
- ATP [cytoplasm] + H2O [cytoplasm] + Spermidine [periplasm] -> ADP [cytoplasm] + H+ [cytoplasm] + phosphate [cytoplasm] + Spermidine [cytoplasm]. spermidine transport via ABC system, periplasmatic (EC 3.6.3.31), no gene assigned.
- Succinate [extracellular] <-> Succinate [periplasm]. Succinate diffusion extracellular to periplasm, no gene assigned.
- H+ [periplasm] + Succinate [periplasm] <-> H+ [cytoplasm] + Succinate [cytoplasm]. succinate transport via proton symport, periplasmatic, no gene assigned.
- Taurine [extracellular] <-> Taurine [periplasm]. Taurine diffusion extracellular to periplasm, no gene assigned.
- taurocholate [extracellular] <-> taurocholate [periplasm]. Taurocholate diffusion extracellular to periplasm, no gene assigned.
- taurochenodeoxycholate [extracellular] <-> taurochenodeoxycholate [periplasm]. taurochenodeoxycholate diffusion extracellular to periplasm, no gene assigned.
- Taurodeoxycholic acid [extracellular] <-> Taurodeoxycholic acid [periplasm]. Taurodeoxycholic acid diffusion extracellular to periplasm, no gene assigned.
- Thiamin [extracellular] <-> Thiamin [periplasm]. Thiamin diffusion extracellular to periplasm, no gene assigned.
- H+ [cytoplasm] + Thiamin [periplasm] <-> H+ [periplasm] + Thiamin [cytoplasm]. Thiamine Transport in via Proton Antiport, periplasmatic, no gene assigned.
- Thymidine [extracellular] <-> Thymidine [periplasm]. Thymidine diffusion extracellular to periplasm, no gene assigned.
- H+ [periplasm] + Thymidine [periplasm] <-> H+ [cytoplasm] + Thymidine [cytoplasm]. Thymidine Transport in via Proton Symport Reversible, periplasmatic, no gene assigned.
- Urea [extracellular] <-> Urea [periplasm]. Urea diffusion extracellular to periplasm, no gene assigned.
- Urea [periplasm] <-> Urea [cytoplasm]. Urea Transport via Facilitate Diffusion, periplasmatic, no gene assigned.
- L-valine [extracellular] <-> L-valine [periplasm]. L-valine diffusion extracellular to periplasm, no gene assigned.
- H+ [periplasm] + L-valine [periplasm] <-> H+ [cytoplasm] + L-valine [cytoplasm]. L-valine reversible transport via proton symport, periplasmatic, no gene assigned.

Subsystem: Transport, periplasmatic